Bacillus_SEED_model (Waschina/gapseqEval): Lysine biosynthesis
Organism: an organism or community that the file does not name
9 reactions and 5 genes.
The model file names no subsystems; reactions are grouped by the subsystem or pathway that their identifiers have in BiGG, VMH, KEGG or MetaCyc, so a group may be only a fragment of its pathway.

1. Acetyl-L,L-diaminopimelate aminotransferase (rxn03086_c0), EC 2.6.1.-
   2-Oxoglutarate + N-acetyl-LL-2,6-diaminopimelate <-> L-Glutamate + L-2-Acetamido-6-oxopimelate  (cytosol_0)
   Genes: 6666666.524380.peg.1510

2. Acetyl-CoA:L-2,3,4,5-tetrahydrodipicolinate N2-acetyltransferase (rxn03030_c0), EC 2.3.1.89
   H2O + Acetyl-CoA + tetrahydrodipicolinate <-> CoA + L-2-Acetamido-6-oxopimelate  (cytosol_0)
   Genes: 6666666.524380.peg.1531

3. N6-Acetyl-LL-2,6-diaminoheptanedioate amidohydrolase (rxn01972_c0), EC 3.5.1.47
   H2O + N-acetyl-LL-2,6-diaminopimelate <-> Acetate + LL-2,6-Diaminopimelate  (cytosol_0)
   Genes: 6666666.524380.peg.1532

4. LL-2,6-Diaminoheptanedioate 2-epimerase (rxn01974_c0), EC 5.1.1.7
   LL-2,6-Diaminopimelate <-> meso-2,6-Diaminopimelate  (cytosol_0)
   Genes: 6666666.524380.peg.3447

5. meso 2 6 diaminoheptanedioate carboxy lyase L lysine forming (rxn00313_c0), EC 4.1.1.20
   H+ + meso-2,6-Diaminopimelate -> CO2 + L-Lysine  (cytosol_0)
   Genes: 6666666.524380.peg.2518

6. UDP N acetylmuramoyl L alanyl D glutamate L meso 2 6 diaminoheptanedioate gamma ligase ADP forming (rxn02011_c0), EC 6.3.2.13
   ATP + meso-2,6-Diaminopimelate + UDP-N-acetylmuramoyl-L-alanyl-D-glutamate -> ADP + UDP-N-acetylmuramoyl-L-alanyl-D-gamma-glutamyl-meso-2-6-diaminopimelate + H+ + Phosphate  (cytosol_0)
   Genes: unknown gene

7. UDP N acetylmuramoyl L alanyl D glutamyl meso 2 6 diaminoheptanedioate D alanyl D alanine ligaseADP forming (rxn03164_c0), EC 6.3.2.10, 6.3.2.15
   ATP + UDP-N-acetylmuramoyl-L-alanyl-D-gamma-glutamyl-meso-2-6-diaminopimelate + Ala-Ala -> UDP-N-acetylmuramoyl-L-alanyl-D-glutamyl-6-carboxy-L-lysyl-D-alanyl- D-alanine + ADP + Phosphate + H+  (cytosol_0)
   Genes: unknown gene

8. rxn03012 (rxn03012_c0), EC 3.5.99.-
   L-2-Amino-6-oxopimelate -> H2O + H+ + tetrahydrodipicolinate  (cytosol_0)
   Genes: unknown gene

9. 2,3,4,5-Tetrahydrodipicolinate:NADP+ oxidoreductase (rxn02929_c0), EC 1.3.1.26
   Dihydrodipicolinate + H+ + NADPH -> tetrahydrodipicolinate + NADP  (cytosol_0)
   Genes: unknown gene